One subsystem of Male whole body metabolic reconstruction, Harvetta. (Digital-Metabolic-Twin-Centre/gpuGEM), a genome-scale metabolic model of Homo sapiens: 280 reactions and 100 genes (part 44 of 58).

(continued) and NSF and ATP5MC1 and ATP5PD and ATP5PF and ATP5MF and ATP5ME and ATP5PB) or (ATP5MG and NSF and ATP5MC1 and ATP5MF and ATP5PD and ATP5PF and ATP5ME and ATP5PB) or (ATP5MG and NSF and ATP5PD and ATP5PF and ATP5MC2 and ATP5PB and ATP5MF and ATP5ME) or (NSF and ATP5MF and ATP5PB and ATP5PD and ATP5PF and ATP5ME and ATP5MC3 and ATP5MG) or (ATP5MG and ATP5MC2 and NSF and ATP5PD and ATP5MF and ATP5PB and ATP5PF and ATP5ME) or (NSF and ATP5MF and ATP5PB and ATP5PD and ATP5ME and ATP5MC3 and ATP5MG and ATP5PF) or (ATP5MC2 and NSF and ATP5PB and ATP5PD and ATP5ME and ATP5MG and ATP5MF and ATP5PF) or (ATP5MC3 and NSF and ATP5MF and ATP5PB and ATP5PD and ATP5ME and ATP5MG and ATP5PF) or (NSF and ATP5PD and ATP5PF and ATP5ME and ATP5MC3 and ATP5PB and ATP5MG and ATP5MF) or (NSF and ATP5PB and ATP5PF and ATP5PD and ATP5ME and ATP5MC3 and ATP5MG and ATP5MF) or (ATP5MG and NSF and ATP5PD and ATP5MF and ATP5PB and ATP5PF and ATP5MC1 and ATP5ME) or (NSF and ATP5MF and ATP5PB and ATP5PD and ATP5MC1 and ATP5ME and ATP5MG and ATP5PF) or (NSF and ATP5MF and ATP5PB and ATP5PD and ATP5ME and ATP5MG and ATP5PF and ATP5MC3) or (ATP5MG and NSF and ATP5PD and ATP5PF and ATP5MC2 and ATP5MF and ATP5ME and ATP5PB) or (ATP5MG and NSF and ATP5MC1 and ATP5MF and ATP5PB and ATP5PD and ATP5PF and ATP5ME) or (ATP5MG and ATP5MC2 and NSF and ATP5PD and ATP5PF and ATP5MF and ATP5ME and ATP5PB) or (NSF and ATP5PB and ATP5PD and ATP5PF and ATP5ME and ATP5MG and ATP5MC2 and ATP5MF) or (ATP5MG and NSF and ATP5PD and ATP5MF and ATP5PF and ATP5MC2 and ATP5PB and ATP5ME) or (ATP5MC3 and NSF and ATP5PD and ATP5ME and ATP5PB and ATP5MG and ATP5MF and ATP5PF) or (ATP5MG and ATP5MC2 and NSF and ATP5PD and ATP5MF and ATP5PF and ATP5PB and ATP5ME) or (NSF and ATP5PB and ATP5PD and ATP5ME and ATP5MG and ATP5MF and ATP5MC3 and ATP5PF) or (ATP5MC2 and NSF and ATP5PB and ATP5PD and ATP5PF and ATP5ME and ATP5MG and ATP5MF) or (ATP5MG and NSF and ATP5PD and ATP5MF and ATP5PF and ATP5MC3 and ATP5ME and ATP5PB) or (NSF and ATP5PB and ATP5PD and ATP5ME and ATP5MG and ATP5PF and ATP5MC3 and ATP5MF) or (ATP5MG and NSF and ATP5PD and ATP5MF and ATP5PB and ATP5PF and ATP5ME and ATP5MC3) or (ATP5MG and NSF and ATP5PD and ATP5MF and ATP5PB and ATP5PF and ATP5ME and ATP5MC3) or (ATP5MC3 and NSF and ATP5PB and ATP5PD and ATP5ME and ATP5MG and ATP5PF and ATP5MF) or (ATP5MC3 and ATP5MG and NSF and ATP5PD and ATP5MF and ATP5PB and ATP5PF and ATP5ME) or (NSF and ATP5PB and ATP5PD and ATP5MC1 and ATP5ME and ATP5MG and ATP5MF and ATP5PF) or (ATP5MG and NSF and ATP5PD and ATP5MF and ATP5MC3 and ATP5PF and ATP5ME and ATP5PB) or (NSF and ATP5PD and ATP5PF and ATP5ME and ATP5MC3 and ATP5PB and ATP5MG and ATP5MF) or (ATP5MG and NSF and ATP5PD and ATP5MF and ATP5PB and ATP5MC3 and ATP5PF and ATP5ME) or (ATP5MG and NSF and ATP5PD and ATP5PF and ATP5MF and ATP5ME and ATP5MC3 and ATP5PB) or (NSF and ATP5PB and ATP5PD and ATP5ME and ATP5MC3 and ATP5MG and ATP5MF and ATP5PF) or (ATP5MG and ATP5MC2 and NSF and ATP5PD and ATP5PB and ATP5PF and ATP5MF and ATP5ME) or (NSF and ATP5PF and ATP5PB and ATP5PD and ATP5MC1 and ATP5ME and ATP5MG and ATP5MF) or (ATP5MC3 and NSF and ATP5PD and ATP5PF and ATP5ME and ATP5PB and ATP5MG and ATP5MF) or (ATP5MG and ATP5MC2 and NSF and ATP5PD and ATP5MF and ATP5PF and ATP5ME and ATP5PB) or (ATP5MG and NSF and ATP5PD and ATP5PB and ATP5MF and ATP5MC3 and ATP5PF and ATP5ME) or (ATP5MG and NSF and ATP5PD and ATP5MF and ATP5PB and ATP5PF and ATP5MC3 and ATP5ME) or (NSF and ATP5PB and ATP5PD and ATP5PF and ATP5ME and ATP5MG and ATP5MC2 and ATP5MF) or (ATP5MG and NSF and ATP5PD and ATP5PB and ATP5MF and ATP5MC2 and ATP5PF and ATP5ME) or (ATP5MC3 and ATP5MG and NSF and ATP5PD and ATP5MF and ATP5PF and ATP5ME and ATP5PB) or (NSF and ATP5MF and ATP5PD and ATP5ME and ATP5PB and ATP5MG and ATP5MC2 and ATP5PF) or (NSF and ATP5PB and ATP5PD and ATP5PF and ATP5MC1 and ATP5ME and ATP5MG and ATP5MF) or (ATP5MC2 and NSF and ATP5MF and ATP5PB and ATP5PD and ATP5ME and ATP5MG and ATP5PF) or (ATP5MC3 and ATP5MG and NSF and ATP5PD and ATP5PB and ATP5PF and ATP5MF and ATP5ME) or (ATP5MC3 and ATP5MG and NSF and ATP5PD and ATP5MF and ATP5PF and ATP5ME and ATP5PB) or (ATP5MG and NSF and ATP5PD and ATP5PB and ATP5MF and ATP5MC1 and ATP5PF and ATP5ME) or (ATP5MG and NSF and ATP5PD and ATP5MF and ATP5MC2 and ATP5PB and ATP5PF and ATP5ME) or (ATP5MG and NSF and ATP5MC1 and ATP5PD and ATP5PB and ATP5MF and ATP5PF and ATP5ME) or (ATP5MC3 and ATP5MG and NSF and ATP5PD and ATP5MF and ATP5PB and ATP5PF and ATP5ME) or (ATP5MG and NSF and ATP5MC1 and ATP5PD and ATP5MF and ATP5PB and ATP5PF and ATP5ME) or (ATP5MG and NSF and ATP5PD and ATP5MF and ATP5PB and ATP5PF and ATP5MC1 and ATP5ME) or (ATP5MG and NSF and ATP5PD and ATP5MF and ATP5PF and ATP5ME and ATP5MC3 and ATP5PB) or (ATP5MC2 and NSF and ATP5PB and ATP5PD and ATP5PF and ATP5ME and ATP5MG and ATP5MF) or (ATP5MG and NSF and ATP5MC1 and ATP5PD and ATP5PB and ATP5MF and ATP5PF and ATP5ME) or (NSF and ATP5MF and ATP5PB and ATP5PD and ATP5ME and ATP5MC3 and ATP5MG and ATP5PF) or (NSF and ATP5PB and ATP5PD and ATP5ME and ATP5MC3 and ATP5MG and ATP5PF and ATP5MF) or (ATP5MG and NSF and ATP5MC1 and ATP5PB and ATP5PD and ATP5PF and ATP5MF and ATP5ME) or (ATP5MC3 and ATP5MG and NSF and ATP5PD and ATP5PB and ATP5PF and ATP5MF and ATP5ME) or (ATP5MG and NSF and ATP5PD and ATP5MF and ATP5PF and ATP5MC1 and ATP5ME and ATP5PB) or (ATP5MG and NSF and ATP5MC1 and ATP5PB and ATP5MF and ATP5PD and ATP5PF and ATP5ME) or (ATP5MC3 and NSF and ATP5MF and ATP5PD and ATP5PF and ATP5ME and ATP5PB and ATP5MG) or (ATP5MG and NSF and ATP5PD and ATP5PB and ATP5PF and ATP5MF and ATP5MC3 and ATP5ME) or (ATP5MG and NSF and ATP5PD and ATP5MF and ATP5PF and ATP5MC1 and ATP5ME and ATP5PB) or (ATP5MG and NSF and ATP5PD and ATP5PB and ATP5MF and ATP5PF and ATP5ME and ATP5MC3) or (ATP5MG and NSF and ATP5PD and ATP5MF and ATP5MC2 and ATP5PF and ATP5ME and ATP5PB) or (NSF and ATP5PB and ATP5PD and ATP5ME and ATP5MG and ATP5MC2 and ATP5MF and ATP5PF) or (NSF and ATP5MF and ATP5PB and ATP5PD and ATP5PF and ATP5ME and ATP5MG and ATP5MC3) or (ATP5MG and NSF and ATP5PD and ATP5PB and ATP5MF and ATP5MC2 and ATP5PF and ATP5ME) or (ATP5MC2 and NSF and ATP5MF and ATP5PB and ATP5PD and ATP5PF and ATP5ME and ATP5MG) or (NSF and ATP5MF and ATP5PB and ATP5PD and ATP5MC1 and ATP5ME and ATP5MG and ATP5PF) or (NSF and ATP5MF and ATP5PF and ATP5PD and ATP5ME and ATP5PB and ATP5MG and ATP5MC2) or (ATP5MG and NSF and ATP5MC1 and ATP5PD and ATP5MF and ATP5PF and ATP5ME and ATP5PB) or (ATP5MG and NSF and ATP5MC1 and ATP5PD and ATP5PF and ATP5MF and ATP5ME and ATP5PB) or (ATP5MG and NSF and ATP5PD and ATP5PF and ATP5MF and ATP5MC1 and ATP5ME and ATP5PB) or (ATP5MG and NSF and ATP5PD and ATP5MF and ATP5MC1 and ATP5PF and ATP5ME and ATP5PB) or (ATP5MG and NSF and ATP5MC1 and ATP5PD and ATP5PF and ATP5MF and ATP5ME and ATP5PB) or (ATP5MC2 and NSF and ATP5PD and ATP5ME and ATP5PB and ATP5MG and ATP5PF and ATP5MF) or (ATP5MG and NSF and ATP5PD and ATP5MF and ATP5PB and ATP5MC1 and ATP5PF and ATP5ME) or (NSF and ATP5PD and ATP5ME and ATP5MC3 and ATP5PB and ATP5MG and ATP5MF and ATP5PF) or (ATP5MG and NSF and ATP5PD and ATP5MF and ATP5PB and ATP5PF and ATP5MC3 and ATP5ME) or (ATP5MG and ATP5MC2 and NSF and ATP5PD and ATP5PB and ATP5MF and ATP5PF and ATP5ME) or (ATP5MG and NSF and ATP5PD and ATP5PB and ATP5MF and ATP5PF and ATP5MC3 and ATP5ME) or (ATP5MG and NSF and ATP5PD and ATP5PF and ATP5MF and ATP5MC3 and ATP5ME and ATP5PB) or (ATP5MG and ATP5MC2 and NSF and ATP5PD and ATP5MF and ATP5PB and ATP5PF and ATP5ME) or (ATP5MC3 and NSF and ATP5MF and ATP5PB and ATP5PD and ATP5PF and ATP5ME and ATP5MG) or (ATP5MG and NSF and ATP5PD and ATP5PB and ATP5PF and ATP5MF and ATP5ME and ATP5MC3) or (ATP5MC3 and NSF and ATP5PB and ATP5PD and ATP5ME and ATP5MG and ATP5MF and ATP5PF) or (ATP5MC3 and ATP5MG and NSF and ATP5PD and ATP5MF and ATP5PB and ATP5PF and ATP5ME) or (ATP5MC2 and NSF and ATP5PD and ATP5ME and ATP5PB and ATP5MG and ATP5MF and ATP5PF) or (NSF and ATP5PB and ATP5PD and ATP5MC1 and ATP5ME and ATP5MG and ATP5PF and ATP5MF) or (NSF and ATP5MF and ATP5PD and ATP5ME and ATP5MC3 and ATP5PB and ATP5MG and ATP5PF) or (ATP5MG and NSF and ATP5PD and ATP5MC2 and ATP5MF and ATP5PF and ATP5ME and ATP5PB) or (NSF and ATP5PF and ATP5PB and ATP5PD and ATP5ME and ATP5MG and ATP5MC3 and ATP5MF) or (ATP5MG and NSF and ATP5PD and ATP5PB and ATP5PF and ATP5MC2 and ATP5MF and ATP5ME) or (ATP5MC3 and ATP5MG and NSF and ATP5PD and ATP5MF and ATP5PF and ATP5ME and ATP5PB) or (ATP5MG and NSF and ATP5MC1 and ATP5MF and ATP5PB and ATP5PD and ATP5PF and ATP5ME) or (ATP5MC3 and ATP5MG and NSF and ATP5PD and ATP5MF and ATP5PF and ATP5ME and ATP5PB) or (ATP5MC3 and NSF and ATP5MF and ATP5PD and ATP5ME and ATP5PB and ATP5MG and ATP5PF) or (ATP5MG and ATP5MC2 and NSF and ATP5PD and ATP5PB and ATP5MF and ATP5PF and ATP5ME) or (NSF and ATP5MF and ATP5PD and ATP5ME and ATP5MC3 and ATP5PB and ATP5MG and ATP5PF) or (NSF and ATP5MF and ATP5PD and ATP5MC1 and ATP5ME and ATP5PB and ATP5MG and ATP5PF) or (NSF and ATP5MF and ATP5PD and ATP5MC1 and ATP5ME and ATP5PB and ATP5MG and ATP5PF) or (NSF and ATP5PB and ATP5PD and ATP5ME and ATP5MG and ATP5MF and ATP5MC3 and ATP5PF) or (ATP5MG and NSF and ATP5PD and ATP5MF and ATP5PF and ATP5PB and ATP5ME and ATP5MC3) or (ATP5MG and NSF and ATP5PD and ATP5MF and ATP5PB and ATP5PF and ATP5ME and ATP5MC3) or (ATP5MG and NSF and ATP5PD and ATP5PB and ATP5MF and ATP5PF and ATP5ME and ATP5MC3) or (NSF and ATP5PB and ATP5PD and ATP5MC1 and ATP5ME and ATP5MG and ATP5MF and ATP5PF) or (ATP5MG and NSF and ATP5MC1 and ATP5PD and ATP5PB and ATP5PF and ATP5MF and ATP5ME) or (ATP5MC2 and NSF and ATP5MF and ATP5PD and ATP5ME and ATP5PB and ATP5MG and ATP5PF) or (NSF and ATP5PB and ATP5PD and ATP5ME and ATP5MC3 and ATP5MG and ATP5MF and ATP5PF) or (ATP5MG and NSF and ATP5PD and ATP5PF and ATP5MF and ATP5PB and ATP5MC1 and ATP5ME) or (NSF and ATP5PB and ATP5PD and ATP5PF and ATP5ME and ATP5MC3 and ATP5MG and ATP5MF) or (NSF and ATP5PD and ATP5ME and ATP5PB and ATP5MG and ATP5MC2 and ATP5MF and ATP5PF) or (NSF and ATP5MF and ATP5PB and ATP5PD and ATP5ME and ATP5MG and ATP5PF and ATP5MC3) or (ATP5MG and ATP5MC2 and NSF and ATP5PD and ATP5MF and ATP5PF and ATP5ME and ATP5PB) or (ATP5MG and NSF and ATP5PD and ATP5PF and ATP5MF and ATP5MC2 and ATP5ME and ATP5PB) or (NSF and ATP5PB and ATP5PD and ATP5MC1 and ATP5ME and ATP5MG and ATP5MF and ATP5PF) or (NSF and ATP5MF and ATP5PB and ATP5PD and ATP5PF and ATP5ME and ATP5MG and ATP5MC2) or (ATP5MG and NSF and ATP5PD and ATP5MF and ATP5PB and ATP5MC3 and ATP5PF and ATP5ME) or (ATP5MC3 and NSF and ATP5PD and ATP5PF and ATP5ME and ATP5PB and ATP5MG and ATP5MF) or (NSF and ATP5MF and ATP5PB and ATP5PD and ATP5PF and ATP5ME and ATP5MC3 and ATP5MG) or (NSF and ATP5MF and ATP5PD and ATP5ME and ATP5PB and ATP5MG and ATP5MC2 and ATP5PF) or (ATP5MG and NSF and ATP5MC1 and ATP5MF and ATP5PD and ATP5PF and ATP5ME and ATP5PB) or (ATP5MG and ATP5MC2 and NSF and ATP5PD and ATP5MF and ATP5PB and ATP5PF and ATP5ME) or (ATP5MG and NSF and ATP5PD and ATP5PB and ATP5MF and ATP5MC3 and ATP5PF and ATP5ME) or (ATP5MG and ATP5MC2 and NSF and ATP5PD and ATP5PB and ATP5PF and ATP5MF and ATP5ME) or (ATP5MC3 and NSF and ATP5PB and ATP5PD and ATP5ME and ATP5MG and ATP5MF and ATP5PF) or (ATP5MG and NSF and ATP5MC1 and ATP5PD and ATP5PB and ATP5MF and ATP5PF and ATP5ME) or (ATP5MG and NSF and ATP5MC1 and ATP5PD and ATP5MF and ATP5PB and ATP5PF and ATP5ME) or (ATP5MG and NSF and ATP5MC1 and ATP5PB and ATP5MF and ATP5PD and ATP5PF and ATP5ME) or (ATP5MG and NSF and ATP5PD and ATP5PB and ATP5MC2 and ATP5PF and ATP5MF and ATP5ME) or (NSF and ATP5PB and ATP5PF and ATP5PD and ATP5ME and ATP5MG and ATP5MC2 and ATP5MF) or (ATP5MC3 and ATP5MG and NSF and ATP5PD and ATP5MF and ATP5PF and ATP5ME and ATP5PB) or (ATP5MC3 and ATP5MG and NSF and ATP5PD and ATP5PB and ATP5MF and ATP5PF and ATP5ME) or (ATP5MG and NSF and ATP5PD and ATP5PF and ATP5PB and ATP5MF and ATP5ME and ATP5MC3) or (ATP5MC2 and NSF and ATP5PF and ATP5PB and ATP5PD and ATP5ME and ATP5MG and ATP5MF) or (NSF and ATP5MF and ATP5PD and ATP5MC1 and ATP5ME and ATP5PB and ATP5MG and ATP5PF) or (ATP5MG and NSF and ATP5MC1 and ATP5MF and ATP5PF and ATP5PB and ATP5PD and ATP5ME) or (NSF and ATP5PF and ATP5PB and ATP5PD and ATP5ME and ATP5MG and ATP5MC2 and ATP5MF) or (ATP5MG and NSF and ATP5MC1 and ATP5PD and ATP5MF and ATP5PF and ATP5ME and ATP5PB) or (ATP5MG and NSF and ATP5PD and ATP5PF and ATP5PB and ATP5MF and ATP5MC1 and ATP5ME) or (ATP5MG and NSF and ATP5MC1 and ATP5PD and ATP5MF and ATP5PB and ATP5PF and ATP5ME) or (ATP5MC3 and ATP5MG and NSF and ATP5PD and ATP5MF and ATP5PF and ATP5ME and ATP5PB) or (ATP5MC3 and ATP5MG and NSF and ATP5PD and ATP5PB and ATP5MF and ATP5PF and ATP5ME)or (ATP5MG and NSF and ATP5PD and ATP5PF and ATP5MF and ATP5MC3 and ATP5ME and ATP5PB) or (NSF and ATP5PB and ATP5PD and ATP5ME and ATP5MC3 and ATP5MG and ATP5MF and ATP5PF) or (ATP5MG and NSF and ATP5PD and ATP5MF and ATP5MC2 and ATP5PF and ATP5ME and ATP5PB) or (ATP5MG and NSF and ATP5MC1 and ATP5PD and ATP5MF and ATP5PB and ATP5PF and ATP5ME) or (ATP5MG and NSF and ATP5MC1 and ATP5PB and ATP5PD and ATP5MF and ATP5PF and ATP5ME) or (ATP5MG and NSF and ATP5PD and ATP5MF and ATP5PF and ATP5ME and ATP5MC3 and ATP5PB) or (ATP5MC3 and ATP5MG and NSF and ATP5PD and ATP5MF and ATP5PF and ATP5ME and ATP5PB) or (ATP5MC2 and NSF and ATP5MF and ATP5PB and ATP5PD and ATP5ME and ATP5MG and ATP5PF) or (NSF and ATP5PD and ATP5ME and ATP5PB and ATP5MG and ATP5MC2 and ATP5PF and ATP5MF) or (ATP5MG and NSF and ATP5PD and ATP5MF and ATP5PF and ATP5MC1 and ATP5ME and ATP5PB) or (ATP5MG and NSF and ATP5MC1 and ATP5PD and ATP5MF and ATP5PF and ATP5ME and ATP5PB) or (ATP5MG and NSF and ATP5PD and ATP5MF and ATP5PF and ATP5ME and ATP5MC3 and ATP5PB) or (ATP5MG and NSF and ATP5PD and ATP5MC2 and ATP5PB and ATP5MF and ATP5PF and ATP5ME) or (ATP5MC3 and NSF and ATP5PB and ATP5PF and ATP5PD and ATP5ME and ATP5MG and ATP5MF) or (ATP5MG and NSF and ATP5MC1 and ATP5PD and ATP5MF and ATP5PF and ATP5ME and ATP5PB) or (ATP5MC3 and NSF and ATP5PB and ATP5PD and ATP5PF and ATP5ME and ATP5MG and ATP5MF) or (ATP5MC2 and NSF and ATP5PD and ATP5ME and ATP5PB and ATP5MG and ATP5PF and ATP5MF) or (ATP5MG and NSF and ATP5PD and ATP5MF and ATP5PB and ATP5PF and ATP5ME and ATP5MC3) or (ATP5MG and NSF and ATP5PD and ATP5MF and ATP5MC2 and ATP5PF and ATP5ME and ATP5PB) or (ATP5MG and ATP5MC2 and NSF and ATP5PD and ATP5MF and ATP5PF and ATP5ME and ATP5PB) or (ATP5MG and NSF and ATP5PD and ATP5MF and ATP5PB and ATP5PF and ATP5MC1 and ATP5ME) or (NSF and ATP5PB and ATP5PD and ATP5PF and ATP5ME and ATP5MG and ATP5MF and ATP5MC3) or (ATP5MG and NSF and ATP5PD and ATP5PB and ATP5MF and ATP5PF and ATP5ME and ATP5MC3) or (ATP5MC2 and NSF and ATP5PF and ATP5PD and ATP5ME and ATP5PB and ATP5MG and ATP5MF) or (NSF and ATP5PB and ATP5PD and ATP5ME and ATP5MC3 and ATP5MG and ATP5PF and ATP5MF) or (ATP5MG and ATP5MC2 and NSF and ATP5PD and ATP5PB and ATP5MF and ATP5PF and ATP5ME) or (ATP5MG and ATP5MC2 and NSF and ATP5PD and ATP5MF and ATP5PB and ATP5PF and ATP5ME) or (ATP5MG and NSF and ATP5PD and ATP5PF and ATP5MF and ATP5MC1 and ATP5ME and ATP5PB) or (ATP5MG and NSF and ATP5MC1 and ATP5PD and ATP5MF and ATP5PF and ATP5ME and ATP5PB) or (ATP5MG and NSF and ATP5MC1 and ATP5MF and ATP5PB and ATP5PD and ATP5PF and ATP5ME) or (NSF and ATP5PB and ATP5PD and ATP5ME and ATP5MG and ATP5PF and ATP5MC3 and ATP5MF) or (ATP5MG and NSF and ATP5MC1 and ATP5PD and ATP5MF and ATP5PB and ATP5PF and ATP5ME) or (NSF and ATP5PD and ATP5ME and ATP5PB and ATP5MG and ATP5MC2 and ATP5PF and ATP5MF) or (ATP5MC3 and ATP5MG and NSF and ATP5PD and ATP5PF and ATP5PB and ATP5MF and ATP5ME) or (ATP5MG and NSF and ATP5MC1 and ATP5PB and ATP5MF and ATP5PD and ATP5PF and ATP5ME) or (NSF and ATP5PB and ATP5PD and ATP5PF and ATP5ME and ATP5MC3 and ATP5MG and ATP5MF) or (NSF and ATP5PF and ATP5PB and ATP5PD and ATP5MC1 and ATP5ME and ATP5MG and ATP5MF) or (ATP5MG and NSF and ATP5PD and ATP5MF and ATP5PB and ATP5PF and ATP5MC2 and ATP5ME) or (ATP5MG and NSF and ATP5PD and ATP5PF and ATP5MF and ATP5PB and ATP5MC3 and ATP5ME) or (ATP5MG and NSF and ATP5PD and ATP5MF and ATP5PB and ATP5PF and ATP5MC3 and ATP5ME) or (NSF and ATP5PD and ATP5PF and ATP5ME and ATP5PB and ATP5MG and ATP5MF and ATP5MC3) or (NSF and ATP5MF and ATP5PD and ATP5ME and ATP5PB and ATP5MG and ATP5MC2 and ATP5PF) or (NSF and ATP5MF and ATP5PF and ATP5PB and ATP5PD and ATP5ME and ATP5MG and ATP5MC3) or (NSF and ATP5PB and ATP5PD and ATP5ME and ATP5MG and ATP5MC2 and ATP5PF and ATP5MF) or (ATP5MC2 and NSF and ATP5MF and ATP5PB and ATP5PD and ATP5ME and ATP5MG and ATP5PF) or (ATP5MC3 and NSF and ATP5PB and ATP5PF and ATP5PD and ATP5ME and ATP5MG and ATP5MF) or (NSF and ATP5PB and ATP5PD and ATP5MC1 and ATP5ME and ATP5MG and ATP5MF and ATP5PF) or (ATP5MG and NSF and ATP5PD and ATP5PB and ATP5PF and ATP5MF and ATP5MC1 and ATP5ME) or (NSF and ATP5PB and ATP5PD and ATP5ME and ATP5MG and ATP5MC2 and ATP5MF and ATP5PF) or (NSF and ATP5MF and ATP5PB and ATP5PD and ATP5MC1 and ATP5ME and ATP5MG and ATP5PF) or (ATP5MG and NSF and ATP5PD and ATP5MF and ATP5PF and ATP5MC3 and ATP5ME and ATP5PB) or (NSF and ATP5PD and ATP5ME and ATP5PB and ATP5MG and ATP5MC2 and ATP5MF and ATP5PF) or (ATP5MG and NSF and ATP5PD and ATP5PB and ATP5PF and ATP5MF and ATP5MC1 and ATP5ME) or (ATP5MG and NSF and ATP5MC1 and ATP5MF and ATP5PB and ATP5PD and ATP5PF and ATP5ME) or (NSF and ATP5MF and ATP5PB and ATP5PD and ATP5ME and ATP5MG and ATP5PF and ATP5MC3) or (NSF and ATP5PB and ATP5PD and ATP5MC1 and ATP5ME and ATP5MG and ATP5MF and ATP5PF) or (ATP5MG and NSF and ATP5MC1 and ATP5MF and ATP5PF and ATP5PD and ATP5ME and ATP5PB) or (ATP5MG and NSF and ATP5PD and ATP5PB and ATP5MC2 and ATP5MF and ATP5PF and ATP5ME) or (NSF and ATP5PB and ATP5PD and ATP5PF and ATP5ME and ATP5MG and ATP5MF and ATP5MC3) or (ATP5MC2 and NSF and ATP5PF and ATP5PD and ATP5ME and ATP5PB and ATP5MG and ATP5MF) or (ATP5MG and NSF and ATP5MC1 and ATP5MF and ATP5PB and ATP5PD and ATP5PF and ATP5ME) or (NSF and ATP5PB and ATP5PD and ATP5ME and ATP5MC3 and ATP5MG and ATP5MF and ATP5PF) or (NSF and ATP5PB and ATP5PD and ATP5MC1 and ATP5ME and ATP5MG and ATP5PF and ATP5MF) or (ATP5MG and NSF and ATP5PD and ATP5MF and ATP5PF and ATP5ME and ATP5MC3 and ATP5PB) or (ATP5MG and NSF and ATP5PD and ATP5MC2 and ATP5MF and ATP5PF and ATP5ME and ATP5PB) or (ATP5MG and NSF and ATP5MC1 and ATP5PD and ATP5MF and ATP5PF and ATP5ME and ATP5PB) or (NSF and ATP5PB and ATP5PD and ATP5ME and ATP5MG and ATP5MC2 and ATP5MF and ATP5PF) or (NSF and ATP5MF and ATP5PF and ATP5PD and ATP5ME and ATP5MC3 and ATP5PB and ATP5MG) or (ATP5MC3 and NSF and ATP5PF and ATP5PB and ATP5PD and ATP5ME and ATP5MG and ATP5MF) or (NSF and ATP5PB and ATP5PD and ATP5ME and ATP5MG and ATP5PF and ATP5MC3 and ATP5MF) or (ATP5MC3 and NSF and ATP5PD and ATP5ME and ATP5PB and ATP5MG and ATP5PF and ATP5MF) or (ATP5MG and NSF and ATP5MC1 and ATP5PD and ATP5MF and ATP5PB and ATP5PF and ATP5ME) or (ATP5MG and ATP5MC2 and NSF and ATP5PD and ATP5PB and ATP5MF and ATP5PF and ATP5ME) or (ATP5MG and ATP5MC2 and NSF and ATP5PD and ATP5MF and ATP5PF and ATP5ME and ATP5PB) or (ATP5MC2 and NSF and ATP5PB and ATP5PD and ATP5ME and ATP5MG and ATP5PF and ATP5MF) or (NSF and ATP5MF and ATP5PF and ATP5PD and ATP5MC1 and ATP5ME and ATP5PB and ATP5MG) or (ATP5MG and NSF and ATP5PD and ATP5MF and ATP5PF and ATP5MC3 and ATP5ME and ATP5PB) or (ATP5MG and ATP5MC2 and NSF and ATP5PD and ATP5MF and ATP5PB and ATP5PF and ATP5ME) or (ATP5MG and ATP5MC2 and NSF and ATP5PD and ATP5PB and ATP5PF and ATP5MF and ATP5ME) or (ATP5MC3 and ATP5MG and NSF and ATP5PD and ATP5PB and ATP5MF and ATP5PF and ATP5ME) or (ATP5MC3 and NSF and ATP5MF and ATP5PB and ATP5PD and ATP5ME and ATP5MG and ATP5PF) or (NSF and ATP5PB and ATP5PD and ATP5ME and ATP5MC3 and ATP5MG and ATP5PF and ATP5MF) or (NSF and ATP5PF and ATP5PD and ATP5ME and ATP5PB and ATP5MG and ATP5MC3 and ATP5MF) or (ATP5MC2 and NSF and ATP5PD and ATP5PF and ATP5ME and ATP5PB and ATP5MG and ATP5MF) or (ATP5MG and NSF and ATP5PD and ATP5MF and ATP5PB and ATP5PF and ATP5MC3 and ATP5ME) or (NSF and ATP5MF and ATP5PB and ATP5PF and ATP5PD and ATP5ME and ATP5MG and ATP5MC3) or (NSF and ATP5PD and ATP5ME and ATP5PB and ATP5MG and ATP5PF and ATP5MC3 and ATP5MF) or (ATP5MG and NSF and ATP5PD and ATP5MF and ATP5PB and ATP5MC1 and ATP5PF and ATP5ME) or (ATP5MC2 and NSF and ATP5MF and ATP5PB and ATP5PD and ATP5ME and ATP5MG and ATP5PF) or (ATP5MG and NSF and ATP5PD and ATP5PB and ATP5MF and ATP5PF and ATP5ME and ATP5MC3) or (NSF and ATP5MF and ATP5PB and ATP5PD and ATP5ME and ATP5MG and ATP5MC2 and ATP5PF) or (NSF and ATP5PB and ATP5PD and ATP5ME and ATP5MG and ATP5MC3 and ATP5MF and ATP5PF) or (ATP5MG and NSF and ATP5PD and ATP5MF and ATP5MC2 and ATP5PB and ATP5PF and ATP5ME) or (ATP5MG and NSF and ATP5PD and ATP5PF and ATP5MF and ATP5MC1 and ATP5ME and ATP5PB) or (ATP5MG and NSF and ATP5MC1 and ATP5PD and ATP5PF and ATP5MF and ATP5PB and ATP5ME) or (NSF and ATP5MF and ATP5PD and ATP5PF and ATP5ME and ATP5MC3 and ATP5PB and ATP5MG) or (ATP5MG and NSF and ATP5MC1 and ATP5PD and ATP5MF and ATP5PB and ATP5PF and ATP5ME) or (ATP5MG and NSF and ATP5PD and ATP5MF and ATP5PB and ATP5PF and ATP5ME and ATP5MC3) or (NSF and ATP5PD and ATP5PF and ATP5ME and ATP5PB and ATP5MG and ATP5MC2 and ATP5MF) or (ATP5MC2 and NSF and ATP5MF and ATP5PD and ATP5ME and ATP5PB and ATP5MG and ATP5PF) or (ATP5MG and NSF and ATP5MC1 and ATP5MF and ATP5PB and ATP5PD and ATP5PF and ATP5ME) or (ATP5MC3 and NSF and ATP5PB and ATP5PD and ATP5ME and ATP5MG and ATP5PF and ATP5MF) or (ATP5MG and NSF and ATP5PD and ATP5PB and ATP5MF and ATP5PF and ATP5ME and ATP5MC3) or (ATP5MG and NSF and ATP5PD and ATP5MF and ATP5MC1 and ATP5PF and ATP5ME and ATP5PB) or (ATP5MG and ATP5MC2 and NSF and ATP5PD and ATP5MF and ATP5PB and ATP5PF and ATP5ME) or (ATP5MG and NSF and ATP5PD and ATP5MF and ATP5PF and ATP5ME and ATP5MC3 and ATP5PB) or (ATP5MC2 and NSF and ATP5PB and ATP5PD and ATP5ME and ATP5MG and ATP5MF and ATP5PF) or (ATP5MC3 and NSF and ATP5PB and ATP5PD and ATP5ME and ATP5MG and ATP5MF and ATP5PF) or (ATP5MC3 and NSF and ATP5MF and ATP5PD and ATP5ME and ATP5PB and ATP5MG and ATP5PF) or (ATP5MG and NSF and ATP5MC1 and ATP5PF and ATP5MF and ATP5PB and ATP5PD and ATP5ME) or (ATP5MG and NSF and ATP5MC1 and ATP5MF and ATP5PD and ATP5PF and ATP5ME and ATP5PB) or (NSF and ATP5MF and ATP5PF and ATP5PB and ATP5PD and ATP5ME and ATP5MC3 and ATP5MG) or (ATP5MG and NSF and ATP5MC1 and ATP5PD and ATP5PB and ATP5PF and ATP5MF and ATP5ME) or (NSF and ATP5PF and ATP5PB and ATP5PD and ATP5ME and ATP5MC3 and ATP5MG and ATP5MF) or (ATP5MG and NSF and ATP5PD and ATP5MC2 and ATP5PB and ATP5PF and ATP5MF and ATP5ME) or (ATP5MG and NSF and ATP5PD and ATP5MF and ATP5PB and ATP5PF and ATP5ME and ATP5MC3) or (ATP5MC3 and NSF and ATP5MF and ATP5PB and ATP5PD and ATP5PF and ATP5ME and ATP5MG) or (NSF and ATP5MF and ATP5PB and ATP5PF and ATP5PD and ATP5ME and ATP5MC3 and ATP5MG) or (ATP5MG and NSF and ATP5PD and ATP5MF and ATP5PB and ATP5PF and ATP5MC3 and ATP5ME) or (ATP5MC3 and ATP5MG and NSF and ATP5PD and ATP5PF and ATP5MF and ATP5ME and ATP5PB) or (ATP5MG and NSF and ATP5PD and ATP5PB and ATP5PF and ATP5MF and ATP5MC1 and ATP5ME) or (NSF and ATP5MF and ATP5PB and ATP5PD and ATP5ME and ATP5MG and ATP5PF and ATP5MC3) or (ATP5MG and NSF and ATP5MC1 and ATP5PD and ATP5PB and ATP5PF and ATP5MF and ATP5ME) or (NSF and ATP5PB and ATP5PD and ATP5PF and ATP5ME and ATP5MG and ATP5MC2 and ATP5MF) or (NSF and ATP5PD and ATP5PF and ATP5MC1 and ATP5ME and ATP5PB and ATP5MG and ATP5MF) or (NSF and ATP5PD and ATP5ME and ATP5PB and ATP5MG and ATP5MC2 and ATP5MF and ATP5PF) or (ATP5MC2 and NSF and ATP5PB and ATP5PD and ATP5ME and ATP5MG and ATP5MF and ATP5PF) or (ATP5MC3 and ATP5MG and NSF and ATP5PD and ATP5MF and ATP5PF and ATP5ME and ATP5PB) or (ATP5MG and NSF and ATP5MC1 and ATP5PB and ATP5PF and ATP5MF and ATP5PD and ATP5ME) or (ATP5MG and NSF and ATP5MC1 and ATP5PD and ATP5MF and ATP5PB and ATP5PF and ATP5ME) or (ATP5MG and NSF and ATP5PD and ATP5PB and ATP5PF and ATP5MF and ATP5MC3 and ATP5ME) or (NSF and ATP5PB and ATP5PD and ATP5ME and ATP5MG and ATP5MC2 and ATP5PF and ATP5MF) or (ATP5MG and NSF and ATP5PD and ATP5MF and ATP5MC2 and ATP5PF and ATP5ME and ATP5PB) or (NSF and ATP5MF and ATP5PB and ATP5PD and ATP5ME and ATP5MC3 and ATP5MG and ATP5PF) or (NSF and ATP5MF and ATP5PD and ATP5ME and ATP5MC3 and ATP5PB and ATP5MG and ATP5PF) or (NSF and ATP5MF and ATP5PF and ATP5PD and ATP5ME and ATP5PB and ATP5MG and ATP5MC3) or (ATP5MG and NSF and ATP5PD and ATP5PB and ATP5PF and ATP5MF and ATP5MC2 and ATP5ME) or (ATP5MC3 and NSF and ATP5PD and ATP5ME and ATP5PB and ATP5MG and ATP5MF and ATP5PF) or (ATP5MG and ATP5MC2 and NSF and ATP5PD and ATP5MF and ATP5PB and ATP5PF and ATP5ME) or (NSF and ATP5PB and ATP5PD and ATP5ME and ATP5MC3 and ATP5MG and ATP5MF and ATP5PF) or (ATP5MG and NSF and ATP5PD and ATP5MF and ATP5MC2 and ATP5PB and ATP5PF and ATP5ME) or (ATP5MC3 and ATP5MG and NSF and ATP5PD and ATP5PB and ATP5PF and ATP5MF and ATP5ME) or (ATP5MC3 and ATP5MG and NSF and ATP5PD and ATP5PF and ATP5MF and ATP5ME and ATP5PB) or (ATP5MG and NSF and ATP5PD and ATP5PB and ATP5MF and ATP5PF and ATP5MC1 and ATP5ME) or (NSF and ATP5PB and ATP5PD and ATP5PF and ATP5MC1 and ATP5ME and ATP5MG and ATP5MF) or (ATP5MC2 and NSF and ATP5PD and ATP5ME and ATP5PB and ATP5MG and ATP5MF and ATP5PF) or (ATP5MC2 and NSF and ATP5MF and ATP5PB and ATP5PD and ATP5ME and ATP5MG and ATP5PF) or (ATP5MG and NSF and ATP5PD and ATP5PB and ATP5MF and ATP5MC1 and ATP5PF and ATP5ME) or (ATP5MG and NSF and ATP5MC1 and ATP5MF and ATP5PB and ATP5PF and ATP5PD and ATP5ME) or (ATP5MC3 and ATP5MG and NSF and ATP5PD and ATP5PF and ATP5MF and ATP5PB and ATP5ME) or (NSF and ATP5PB and ATP5PD and ATP5ME and ATP5MG and ATP5MC2 and ATP5MF and ATP5PF)or (ATP5MC3 and ATP5MG and NSF and ATP5PD and ATP5PB and ATP5PF and ATP5MF and ATP5ME) or (ATP5MG and NSF and ATP5PD and ATP5MF and ATP5PF and ATP5ME and ATP5MC3 and ATP5PB) or (NSF and ATP5PB and ATP5PF and ATP5PD and ATP5MC1 and ATP5ME and ATP5MG and ATP5MF) or (ATP5MG and NSF and ATP5MC1 and ATP5PD and ATP5MF and ATP5PF and ATP5ME and ATP5PB) or (ATP5MG and NSF and ATP5PD and ATP5MF and ATP5PB and ATP5PF and ATP5MC1 and ATP5ME) or (NSF and ATP5MF and ATP5PB and ATP5PD and ATP5MC1 and ATP5ME and ATP5MG and ATP5PF) or (ATP5MG and ATP5MC2 and NSF and ATP5PD and ATP5PB and ATP5MF and ATP5PF and ATP5ME)) and (ATP5PO and ATP5MGL and DMAC2L)

202. "NADH Dehydrogenase, Mitochondrial", EC 1.6.99.3
   5 Hydrogen Ion [mitochondrion] + NADH [mitochondrion] + Ubiquinone-1 [mitochondrion] → NAD [mitochondrion] + QH2 [mitochondrion] + 4 Hydrogen Ion [compartment i]
   Genes: (NDUFB9 and NDUFS2 and NDUFS1 and NDUFA6 and NDUFA12 and NDUFB3 and NDUFB4 and NDUFS6 and NDUFC2 and NDUFA3 and NDUFA1 and NDUFS7 and NDUFS8 and NDUFB6 and NDUFC1 and NDUFA10 and NDUFS5 and NDUFB10 and MT-ND3 and TUSC3 and NDUFS3 and MT-ND6 and MT-ND4L and NDUFB1 and NDUFA7 and NDUFV1 and NDUFA5 and MT-ND4 and COXFA4 and NDUFA13 and NDUFB8 and NDUFA9 and NDUFA11 and NDUFB5 and NDUFS4 and NDUFB7 and MT-ND2 and NDUFA2 and NDUFA8 and NDUFB2 and MT-ND1 and NDUFV3 and NDUFAB1 and NDUFV2 and MT-ND5) or (NDUFB9 and NDUFS2 and NDUFS1 and NDUFA12 and NDUFA6 and NDUFB3 and NDUFB4 and NDUFS6 and NDUFA3 and NDUFC2 and NDUFA1 and NDUFS7 and NDUFS8 and TUSC3 and NDUFC1 and NDUFV3 and NDUFA10 and NDUFS5 and NDUFB10 and MT-ND3 and NDUFS3 and MT-ND6 and NDUFB6 and MT-ND4L and NDUFB1 and NDUFA7 and NDUFA5 and NDUFV1 and MT-ND4 and COXFA4 and NDUFA13 and NDUFB8 and NDUFA9 and NDUFA11 and NDUFB5 and NDUFS4 and MT-ND2 and NDUFB7 and NDUFA2 and NDUFA8 and NDUFB2 and NDUFAB1 and MT-ND1 and MT-ND5 and NDUFV2) or (NDUFB9 and NDUFS2 and NDUFS1 and NDUFA12 and NDUFA6 and NDUFB3 and NDUFB4 and NDUFS6 and NDUFC2 and NDUFA3 and NDUFS7 and NDUFA1 and NDUFS8 and TUSC3 and NDUFB6 and NDUFC1 and NDUFA10 and NDUFS5 and NDUFB10 and MT-ND3 and NDUFS3 and MT-ND6 and MT-ND4L and NDUFB1 and NDUFA7 and NDUFA5 and NDUFV1 and MT-ND4 and COXFA4 and NDUFA13 and NDUFB8 and NDUFA9 and NDUFB5 and NDUFA11 and NDUFS4 and MT-ND2 and NDUFB7 and NDUFA2 and NDUFA8 and NDUFB2 and NDUFV3 and NDUFAB1 and MT-ND1 and MT-ND5 and NDUFV2) or (NDUFB9 and NDUFS2 and NDUFS1 and NDUFA6 and NDUFA12 and NDUFB3 and NDUFB4 and NDUFS6 and NDUFC2 and NDUFA3 and NDUFS7 and NDUFA1 and NDUFS8 and NDUFC1 and NDUFA10 and NDUFS5 and MT-ND3 and NDUFB10 and NDUFS3 and TUSC3 and MT-ND6 and NDUFB6 and MT-ND4L and NDUFB1 and NDUFA7 and NDUFV1 and NDUFA5 and MT-ND4 and COXFA4 and NDUFA13 and NDUFB8 and NDUFA9 and NDUFB5 and NDUFA11 and NDUFS4 and NDUFB7 and MT-ND2 and NDUFA2 and NDUFA8 and NDUFB2 and NDUFAB1 and MT-ND1 and NDUFV3 and NDUFV2 and MT-ND5) or (NDUFB9 and NDUFS2 and NDUFS1 and NDUFA12 and NDUFA6 and NDUFB3 and NDUFB4 and NDUFS6 and NDUFA3 and NDUFC2 and NDUFA1 and NDUFS7 and NDUFS8 and NDUFC1 and NDUFV3 and NDUFA10 and NDUFS5 and NDUFB10 and MT-ND3 and NDUFS3 and TUSC3 and MT-ND6 and MT-ND4L and NDUFB6 and NDUFB1 and NDUFA7 and NDUFV1 and NDUFA5 and MT-ND4 and COXFA4 and NDUFA13 and NDUFB8 and NDUFA9 and NDUFA11 and NDUFB5 and NDUFS4 and NDUFB7 and MT-ND2 and NDUFA2 and NDUFA8 and NDUFB2 and NDUFAB1 and MT-ND1 and MT-ND5 and NDUFV2) or (NDUFB9 and NDUFS2 and NDUFS1 and NDUFA12 and NDUFA6 and NDUFB3 and NDUFB4 and NDUFS6 and NDUFA3 and NDUFC2 and NDUFS7 and NDUFA1 and NDUFS8 and NDUFB6 and NDUFC1 and NDUFV3 and NDUFA10 and NDUFS5 and MT-ND3 and NDUFB10 and NDUFS3 and TUSC3 and MT-ND6 and MT-ND4L and NDUFB1 and NDUFA7 and NDUFV1 and NDUFA5 and MT-ND4 and COXFA4 and NDUFA13 and NDUFB8 and NDUFA9 and NDUFA11 and NDUFB5 and NDUFS4 and NDUFB7 and MT-ND2 and NDUFA2 and NDUFA8 and NDUFB2 and MT-ND1 and NDUFAB1 and NDUFV2 and MT-ND5) or (NDUFB9 and NDUFS2 and NDUFS1 and NDUFA6 and NDUFA12 and NDUFB3 and NDUFB4 and NDUFS6 and NDUFC2 and NDUFA3 and NDUFA1 and NDUFS7 and NDUFS8 and TUSC3 and NDUFC1 and NDUFA10 and NDUFS5 and MT-ND3 and NDUFB10 and NDUFS3 and MT-ND6 and NDUFB6 and MT-ND4L and NDUFB1 and NDUFA7 and NDUFV1 and NDUFA5 and MT-ND4 and COXFA4 and NDUFA13 and NDUFB8 and NDUFA9 and NDUFB5 and NDUFA11 and NDUFS4 and NDUFB7 and MT-ND2 and NDUFA2 and NDUFA8 and NDUFB2 and MT-ND1 and NDUFV3 and NDUFAB1 and MT-ND5 and NDUFV2) or (NDUFB9 and NDUFS2 and NDUFS1 and NDUFA6 and NDUFA12 and NDUFB3 and NDUFB4 and NDUFS6 and NDUFC2 and NDUFA3 and NDUFS7 and NDUFA1 and NDUFS8 and TUSC3 and NDUFB6 and NDUFC1 and NDUFV3 and NDUFA10 and NDUFS5 and MT-ND3 and NDUFB10 and NDUFS3 and MT-ND6 and MT-ND4L and NDUFB1 and NDUFA7 and NDUFA5 and NDUFV1 and MT-ND4 and COXFA4 and NDUFA13 and NDUFB8 and NDUFA9 and NDUFB5 and NDUFA11 and NDUFS4 and NDUFB7 and MT-ND2 and NDUFA2 and NDUFA8 and NDUFB2 and NDUFAB1 and MT-ND1 and MT-ND5 and NDUFV2 and NDUFB11)

203. "Cytochrome C Oxidase, Mitochondrial Complex Iv"
   Oxygen [mitochondrion] + 8 Hydrogen Ion [mitochondrion] + 4 Ferrocytochrome C [mitochondrion] → 2 Water [mitochondrion] + 4 Ferricytochrome C [mitochondrion] + 4 Hydrogen Ion [compartment i]
   Genes: (UQCRC1 and UQCRH and MT-CYB and UQCR11 and UQCR10 and UQCRC2 and CYC1 and UQCRFS1 and UQCRQ and UQCRB and COX6A1 and COX7A2 and COX6B1 and COX7C and COX4I1 and COX7B and COX5B and COX6A2 and COX6C and COX7B2 and COX8A and COX5A and COX8C) or (UQCRC1 and UQCRH and UQCR10 and UQCR11 and MT-CYB and UQCRC2 and UQCRFS1 and CYC1 and UQCRQ and UQCRB and COX6A1 and COX7A2 and COX6B1 and COX7C and COX4I1 and COX7B and COX5B and COX6A2 and COX6C and COX7B2 and COX8A and COX5A and COX8C)

204. Sn-Glycerol-3-Phosphate: (Acceptor) 2-Oxidoreductase
   Ubiquinone-1 [mitochondrion] + Glycerol 3-phosphate [cytosol] → Dihydroxyacetone phosphate [cytosol] + QH2 [mitochondrion]
   Genes: GPD2

205. Glycerophosphate Shuttle for Trasnfer of Reducing Equivalents
   FAD + Glycerol 3-phosphate → FADH + Dihydroxyacetone phosphate  (mitochondrion)

206. Complex Ii Reaction for Respiratory Chain
   FADH + Ubiquinone-1 → FAD + QH2  (mitochondrion)
   Genes: (ETFDH and ETFB and ETFA) or (ETFB and ETFA)

207. Inorganic Diphosphatase, EC 3.6.1.1
   Water + Pyrophosphate → Hydrogen Ion + 2 Phosphate  (mitochondrion)
   Genes: PPA2 or PPA2 or PPA2 or PPA2

208. "Ubiquinol-6 Cytochrome C Reductase, Complex Iii"
   2 Hydrogen Ion [mitochondrion] + 2 Ferricytochrome C [mitochondrion] + QH2 [mitochondrion] → Ubiquinone-1 [mitochondrion] + 2 Ferrocytochrome C [mitochondrion] + 4 Hydrogen Ion [compartment i]
   Genes: (UQCRC1 and UQCRH and MT-CYB and UQCR10 and UQCR11 and UQCRC2 and UQCRFS1 and CYC1 and UQCRQ and UQCRB) or (UQCRC1 and UQCRH and MT-CYB and UQCR10 and UQCR11 and UQCRC2 and CYC1 and UQCRFS1 and UQCRQ and UQCRB)

209. "Cytochrome C Oxidase, Mitochondrial Complex Iv"
   Oxygen [mitochondrion] + 7.92 Hydrogen Ion [mitochondrion] + 4 Ferrocytochrome C [mitochondrion] → 1.96 Water [mitochondrion] + 4 Ferricytochrome C [mitochondrion] + 0.02 Superoxide [mitochondrion] + 4 Hydrogen Ion [compartment i]
   Genes: COX8A and COX7A2 and COX5B and COX4I1 and COX8C and COX7A2L and COX7C and MT-CO1 and COX7B and COX6A2 and COX6C and MT-CO2 and COX5A and COX6B2 and MT-CO3 and COX7B2 and COX7A1 and COX6B1 and COX4I2 and COX6A1

Subsystem: Oxidative phosphorylation